One carbon pool by folate in [Eubacterium] saphenum
Subsystem of 51123.0 (lanl/friendlyNets), a genome-scale metabolic model of [Eubacterium] saphenum. It holds 9 reactions and 6 genes.
The model file names no subsystems; reactions are grouped by the subsystem or pathway that their identifiers have in BiGG, VMH, KEGG or MetaCyc, so a group may be only a fragment of its pathway.

1. 5-methyltetrahydrofolate:NADP+ oxidoreductase (rxn00910_c0), EC 1.5.1.20
   NADP + 5-Methyltetrahydrofolate ⇌ NADPH + 5-10-Methylenetetrahydrofolate + H+  (cytosol)
   Genes: MCI7759526.1

2. 5,10-methylenetetrahydrofolate:NADP+ oxidoreductase (rxn00907_c0), EC 1.5.1.5
   NADP + 5-10-Methylenetetrahydrofolate ⇌ 5-10-Methenyltetrahydrofolate + NADPH  (cytosol)
   Genes: MCI7759513.1

3. 5,10-Methenyltetrahydrofolate 5-hydrolase(decyclizing) (rxn01211_c0), EC 3.5.4.9
   H2O + 5-10-Methenyltetrahydrofolate ⇌ 10-Formyltetrahydrofolate + H+  (cytosol)
   Genes: MCI7759513.1

4. rxn03005 (rxn03005_c0), EC 2.1.2.2
   N-Formyl-GAR + 2 H+ + Tetrahydrofolate ⇌ GAR + H2O + 5-10-Methenyltetrahydrofolate  (cytosol)
   Genes: MCI7758910.1

5. S-Aminomethyldihydrolipoylprotein:(6S)-tetrahydrofolate aminomethyltransferase (ammonia-forming) (rxn01652_c0), EC 2.1.2.10
   H2O + 5-10-Methenyltetrahydrofolate ⇌ H+ + 5-Formyltetrahydrofolate  (cytosol)
   Genes: MCI7759315.1

6. 5-Formyltetrahydrofolate cyclo-ligase (ADP-forming) (rxn01653_c0), EC 6.3.3.2
   5-Formyltetrahydrofolate + ATP → ADP + Phosphate + 5-10-Methenyltetrahydrofolate  (cytosol)
   Genes: MCI7759561.1

7. Dihydrofolate:NADP+ oxidoreductase (rxn01602_c0), EC 1.5.1.3
   Folate + NADPH + H+ → Dihydrofolate + NADP  (cytosol)

8. 5,6,7,8-Tetrahydrofolate:NADP+ oxidoreductase (rxn00686_c0), EC 1.5.1.3
   NADPH + H+ + Dihydrofolate → NADP + Tetrahydrofolate  (cytosol)

9. Formate:tetrahydrofolate ligase (ADP-forming) (rxn00690_c0), EC 6.3.4.3
   Formate + ATP + Tetrahydrofolate → ADP + Phosphate + 10-Formyltetrahydrofolate  (cytosol)
   Genes: MCI7759420.1

Genes: MCI7759526.1, MCI7759513.1, MCI7759561.1, MCI7759420.1, MCI7758910.1, MCI7759315.1